One subsystem of HepG2 (SysBioChalmers/EnzymeConstrained_humanModels), a genome-scale metabolic model of an organism or community that the file does not name: 11 reactions and 8 genes.

1. 3Beta-Hydroxy-Delta5-Steroid Dehydrogenase, EC 1.1.1.145
   NAD+ + pregnenolone => H+ + NADH + pregn-5-ene-3,20-dione  (cytosol)
   Genes: HSD3B1 or HSD3B2

2. Steroid Delta-Isomerase, EC 5.3.3.1
   pregn-5-ene-3,20-dione => progesterone  (cytosol)
   Genes: HSD3B1 or HSD3B2

3. Steroid 17Alpha-Monooxygenase, EC 1.14.99.9
   H+ + NADPH + O2 + progesterone => 17alpha-hydroxyprogesterone + H2O + NADP+  (cytosol)
   Genes: CYP17A1

4. HMR_1985, EC 1.14.99.-
   17alpha-hydroxyprogesterone + H+ + NADPH + O2 => 4-androstene-3,17-dione + acetate + H2O + NADP+  (cytosol)
   Genes: CYP17A1 or BCO2

5. Steroid 21-Monooxygenase, EC 1.14.99.10
   17alpha-hydroxyprogesterone + H+ + NADPH + O2 => 11-deoxycortisol + H2O + NADP+  (cytosol)
   Genes: CYP21A2 or CYP21A2 or CYP21A2

6. HMR_1987, EC 1.14.99.-
   17alpha-hydroxyprogesterone + H+ + NADPH + O2 <=> 4-androstene-3,17-dione + acetate + H2O + NADP+  (endoplasmic reticulum)
   Genes: CYP17A1 or BCO2

7. HMR_1995, EC 1.14.15.4
   11-deoxycortisol + H+ + NADPH + O2 => cortisol + H2O + NADP+  (mitochondria)
   Genes: CYP11B1 or CYP11B2

8. HMR_2000, EC 1.14.15.4, 1.14.99.-
   cortisol + H+ + NADPH + O2 => 11beta-hydroxyandrost-4-ene-3,17-dione + acetate + H2O + NADP+  (mitochondria)
   Genes: CYP17A1 or CYP11B1 or CYP11B2 or BCO2

9. 11Beta-Hydroxysteroid Dehydrogenase, EC 1.1.1.146
   cortisol + NADP+ => cortisone + H+ + NADPH  (cytosol)
   Genes: HSD11B1

10. HMR_1999, EC 1.14.15.4, 1.14.99.9
   cortisol + H+ + NADPH + O2 => 11beta-hydroxyandrost-4-ene-3,17-dione + acetate + H2O + NADP+  (cytosol)
   Genes: CYP17A1 or CYP11B1 or CYP11B2 or BCO2

11. HMR_2001, EC 1.14.15.4, 1.14.99.-
   cortisol + H+ + NADPH + O2 => 11beta-hydroxyandrost-4-ene-3,17-dione + acetate + H2O + NADP+  (endoplasmic reticulum)
   Genes: CYP17A1 or CYP11B1 or CYP11B2 or BCO2

Genes: HSD3B1, HSD3B2, CYP17A1, BCO2, CYP21A2, CYP11B1, CYP11B2, HSD11B1

Subsystem: Glucocorticoid biosynthesis